output (mishakula-group/BioEMMA_article): glycine betaine biosynthesis II (Gram-positive bacteria)
Organism: an organism or community that the file does not name
3 reactions and 12 genes.

reaction | equation | compartment | EC | gene rule | PMID
rxn10770_c0: choline dehydrogenase | Choline + NAD => H+ + Betaine aldehyde + NADH | cytosol | 1.1.1.1 | BJKHBEAE_00851 or BJKHBEAE_02963 or BJKHBEAE_03327 | -
rxn01867_c0: p-cumic alcohol:NAD+ oxidoreductase | H2O + Betaine aldehyde + NAD => 2 H+ + NADH + BET | cytosol | 1.2.1.8 | BJKHBEAE_00242 or BJKHBEAE_00715 or BJKHBEAE_02900 or BJKHBEAE_02964 or BJKHBEAE_03327 or BJKHBEAE_03328 or BJKHBEAE_03393 or BJKHBEAE_03969 or BJKHBEAE_04001 or BJKHBEAE_04169 | -
rxn01868_c0: p-Cumic alcohol:NADP+ oxidoreductase | H2O + Betaine aldehyde + NADP <=> 2 H+ + NADPH + BET | cytosol | 1.2.1.8 | BJKHBEAE_00242 or BJKHBEAE_00715 or BJKHBEAE_02900 or BJKHBEAE_02964 or BJKHBEAE_03327 or BJKHBEAE_03328 or BJKHBEAE_03393 or BJKHBEAE_03969 or BJKHBEAE_04001 or BJKHBEAE_04169 | -

Genes: BJKHBEAE_00242, BJKHBEAE_00715, BJKHBEAE_02900, BJKHBEAE_02964, BJKHBEAE_03327, BJKHBEAE_03328, BJKHBEAE_03393, BJKHBEAE_03969, BJKHBEAE_04001, BJKHBEAE_04169, BJKHBEAE_00851, BJKHBEAE_02963